One subsystem of m9-EX_glyc_e:5.0-deletion_Ar1Context_Model (extrevaro/e-merlin), a genome-scale metabolic model of Escherichia coli str. K-12 substr. MG1655: 43 reactions and 97 genes.
The model file names no subsystems; reactions are grouped by the subsystem or pathway that their identifiers have in BiGG, VMH, KEGG or MetaCyc, so a group may be only a fragment of its pathway.

1. ATP synthase (four protons for one ATP) (periplasm), EC 3.6.3.14
   ADP C10H12N5O10P2 [cytosol] + Phosphate [cytosol] + 4 H+ [periplasm] <=> ATP C10H12N5O13P3 [cytosol] + 3 H+ [cytosol] + H2O [cytosol]
   Genes: (atpC [b3731] and atpD [b3732] and atpG [b3733] and atpA [b3734] and atpH [b3735] and atpF [b3736] and atpE [b3737] and atpB [b3738]) or (atpC [b3731] and atpD [b3732] and atpG [b3733] and atpA [b3734] and atpH [b3735] and atpF [b3736] and atpE [b3737] and atpB [b3738] and atpI [b3739])

2. Gamma-butyrobetainyl-CoA: carnitine CoA transferase, EC 2.8.3.21
   Gamma-butyrobetainyl-CoA + L-Carnitine <=> L-Carnitinyl-CoA + Gamma-butyrobetaine  (cytosol)
   Genes: caiB [b0038]

3. Carnitine-CoA racemase, EC 5.1.1
   L-Carnitinyl-CoA <=> D-carnitinyl-CoA  (cytosol)
   Genes: caiD [b0036]

4. Crotonobetainyl-CoA: carnitine CoA transferase, EC 2.8.3.21
   Crotonobetainyl-CoA + L-Carnitine <=> L-Carnitinyl-CoA + Crotonobetaine  (cytosol)
   Genes: caiB [b0038]

5. Carnityl-CoA dehydratse, EC 4.2.1.149
   L-Carnitinyl-CoA <=> Crotonobetainyl-CoA + H2O  (cytosol)
   Genes: caiD [b0036]

6. Cytochrome oxidase bd (ubiquinol-8: 2 protons) (periplasm)
   2 H+ [cytosol] + 0.5 O2 [cytosol] + Ubiquinol-8 [cytosol] => H2O [cytosol] + Ubiquinone-8 [cytosol] + 2 H+ [periplasm]
   Genes: (cydA [b0733] and cydB [b0734]) or (appC [b0978] and appB [b0979])

7. Cytochrome oxidase bo3 (ubiquinol-8: 4 protons) (periplasm)
   4 H+ [cytosol] + 0.5 O2 [cytosol] + Ubiquinol-8 [cytosol] => H2O [cytosol] + Ubiquinone-8 [cytosol] + 4 H+ [periplasm]
   Genes: cyoD [b0429] and cyoC [b0430] and cyoB [b0431] and cyoA [b0432]

8. Formate dehydrogenase (quinone-8) (periplasm)
   2 H+ [cytosol] + Ubiquinone-8 [cytosol] + Formate [periplasm] => Ubiquinol-8 [cytosol] + CO2 [periplasm] + H+ [periplasm]
   Genes: (fdnG [b1474] and fdnH [b1475] and fdnI [b1476]) or (fdoI [b3892] and fdoH [b3893] and fdoG [b3894])

9. Glycerol-3-phosphate dehydrogenase (ubiquinone-8)
   Glycerol 3-phosphate + Ubiquinone-8 => Dihydroxyacetone phosphate + Ubiquinol-8  (cytosol)
   Genes: glpD [b3426] or (glpA [b2241] and glpB [b2242] and glpC [b2243])

10. Glucose dehydrogenase (ubiquinone-8 as acceptor) (periplasm)
   Ubiquinone-8 [cytosol] + D-Glucose [periplasm] + H2O [periplasm] => Ubiquinol-8 [cytosol] + D-Gluconate [periplasm] + H+ [periplasm]
   Genes: gcd [b0124] or yliI [b0837]

11. Hydrogenase (ubiquinone-8: 2 protons) (periplasm)
   2 H+ [cytosol] + Hydrogen [cytosol] + Ubiquinone-8 [cytosol] => Ubiquinol-8 [cytosol] + 2 H+ [periplasm]
   Genes: (hyaA [b0972] and hyaB [b0973] and hyaC [b0974]) or (hybC [b2994] and hybB [b2995] and hybA [b2996] and hybO [b2997]) or (hycG [b2719] and hycF [b2720] and hycE [b2721] and hycD [b2722] and hycC [b2723] and hycB [b2724])

12. L-Lactate dehydrogenase (ubiquinone), EC 1.1.2.3
   L-Lactate + Ubiquinone-8 => Pyruvate + Ubiquinol-8  (cytosol)
   Genes: lldD [b3605] or (ykgE [b0306] and ykgF [b0307] and ykgG [b0308])

13. D-lactate dehydrogenase
   D-Lactate + Ubiquinone-8 => Pyruvate + Ubiquinol-8  (cytosol)
   Genes: dld [b2133]

14. NADH dehydrogenase (ubiquinone-8 & 3 protons) (periplasm), EC 1.6.5.3
   4 H+ [cytosol] + NADH [cytosol] + Ubiquinone-8 [cytosol] => NAD+ [cytosol] + Ubiquinol-8 [cytosol] + 3 H+ [periplasm]
   Genes: nuoN [b2276] and nuoM [b2277] and nuoL [b2278] and nuoK [b2279] and nuoJ [b2280] and nuoI [b2281] and nuoH [b2282] and nuoG [b2283] and nuoF [b2284] and nuoE [b2285] and nuoC [b2286] and nuoB [b2287] and nuoA [b2288]

15. NADH dehydrogenase (ubiquinone-8 )
   H+ + NADH + Ubiquinone-8 => NAD+ + Ubiquinol-8  (cytosol)
   Genes: ndh [b1109]

16. NADPH Quinone Reductase (Ubiquinone-8)
   H+ + NADPH + Ubiquinone-8 => NADP+ + Ubiquinol-8  (cytosol)
   Genes: mdaB [b3028]

17. NAD transhydrogenase, EC 1.6.1.1, 1.6.1.2, 1.6.1.3
   NAD+ + NADPH => NADH + NADP+  (cytosol)
   Genes: sthA [b3962] or (pntB [b1602] and pntA [b1603])

18. Nitrate reductase (Ubiquinol-8) (periplasm)
   2 H+ [cytosol] + Nitrate [cytosol] + Ubiquinol-8 [cytosol] => H2O [cytosol] + Nitrite [cytosol] + Ubiquinone-8 [cytosol] + 2 H+ [periplasm]
   Genes: (narG [b1224] and narH [b1225] and narJ [b1226] and narI [b1227]) or (narV [b1465] and narW [b1466] and narY [b1467] and narZ [b1468])

19. Nitrite Reductase (NADH), EC 1.7.1.15, 1.7.1.4
   5 H+ + 3 NADH + Nitrite => 2 H2O + 3 NAD+ + Ammonium  (cytosol)
   Genes: nirB [b3365] and nirD [b3366]

20. Polyphosphate kinase
   ATP C10H12N5O13P3 + Diphosphate <=> ADP C10H12N5O10P2 + Inorganic triphosphate  (cytosol)
   Genes: ppk [b2501]

21. Polyphosphate kinase
   ATP C10H12N5O13P3 + Phosphate <=> ADP C10H12N5O10P2 + Diphosphate  (cytosol)
   Genes: ppk [b2501]

22. Quinol monooxygenase (Ubiquinol-8)
   2 O2 + Ubiquinol-8 => 2 H+ + 2 Superoxide anion + Ubiquinone-8  (cytosol)
   Genes: ygiN [b3029]

23. Succinate dehydrogenase (irreversible)
   Ubiquinone-8 + Succinate => Fumarate + Ubiquinol-8  (cytosol)
   Genes: sdhC [b0721] and sdhD [b0722] and sdhA [b0723] and sdhB [b0724]

24. Thioredoxin reductase (NADPH), EC 1.6.4.5, 1.8.1.9
   H+ + NADPH + Oxidized thioredoxin => NADP+ + Reduced thioredoxin  (cytosol)
   Genes: (trxB [b0888] and trxC [b2582]) or (trxB [b0888] and trxA [b3781])

25. Cytochrome oxidase bd (menaquinol-8: 2 protons) (periplasm)
   2 H+ [cytosol] + Menaquinol 8 [cytosol] + 0.5 O2 [cytosol] => H2O [cytosol] + Menaquinone 8 [cytosol] + 2 H+ [periplasm]
   Genes: appC [b0978] and appB [b0979]

26. Formate Dehydrogenase (menaquinone-8) (periplasm)
   2 H+ [cytosol] + Menaquinone 8 [cytosol] + Formate [periplasm] => Menaquinol 8 [cytosol] + CO2 [periplasm] + H+ [periplasm]
   Genes: (fdnG [b1474] and fdnH [b1475] and fdnI [b1476]) or (fdoI [b3892] and fdoH [b3893] and fdoG [b3894])

27. Dimethyl sulfoxide reductase (Menaquinol 8)
   Dimethyl sulfoxide + Menaquinol 8 => Dimethyl sulfide + H2O + Menaquinone 8  (cytosol)
   Genes: (dmsA [b0894] and dmsB [b0895] and dmsC [b0896]) or (ynfE [b1587] and ynfF [b1588] and ynfG [b1589] and ynfH [b1590])

28. Glycerol-3-phosphate dehydrogenase (menaquinone-8)
   Glycerol 3-phosphate + Menaquinone 8 => Dihydroxyacetone phosphate + Menaquinol 8  (cytosol)
   Genes: glpA [b2241] and glpB [b2242] and glpC [b2243]

29. Nitrate reductase (Menaquinol-8) (periplasm)
   2 H+ [cytosol] + Menaquinol 8 [cytosol] + Nitrate [cytosol] => H2O [cytosol] + Menaquinone 8 [cytosol] + Nitrite [cytosol] + 2 H+ [periplasm]
   Genes: (narG [b1224] and narH [b1225] and narJ [b1226] and narI [b1227]) or (narV [b1465] and narW [b1466] and narY [b1467] and narZ [b1468])

30. Hydrogenase (menaquinone8: 2 protons) (periplasm)
   2 H+ [cytosol] + Hydrogen [cytosol] + Menaquinone 8 [cytosol] => Menaquinol 8 [cytosol] + 2 H+ [periplasm]
   Genes: (hyaA [b0972] and hyaB [b0973] and hyaC [b0974]) or (hybC [b2994] and hybB [b2995] and hybA [b2996] and hybO [b2997])

31. Quinol monooxygenase (menaquinol 8)
   Menaquinol 8 + 2 O2 => 2 H+ + Menaquinone 8 + 2 Superoxide anion  (cytosol)
   Genes: ygiN [b3029]

32. L-Lactate dehydrogenase (menaquinone), EC 1.1.2.3
   Menaquinone 8 + L-Lactate => Menaquinol 8 + Pyruvate  (cytosol)
   Genes: lldD [b3605] or (ykgE [b0306] and ykgF [b0307] and ykgG [b0308])

33. Trimethylamine N-oxide reductase (menaquinol 8)
   H+ + Menaquinol 8 + Trimethylamine N-oxide => H2O + Menaquinone 8 + Trimethylamine  (cytosol)
   Genes: (dmsA [b0894] and dmsB [b0895] and dmsC [b0896]) or (ynfE [b1587] and ynfF [b1588] and ynfG [b1589] and ynfH [b1590])

34. NADH dehydrogenase (menaquinone-8 & 0 protons)
   H+ + Menaquinone 8 + NADH => Menaquinol 8 + NAD+  (cytosol)
   Genes: ndh [b1109]

35. Trimethylamine N-oxide reductase (menaquinol 8) (periplasm)
   Menaquinol 8 [cytosol] + H+ [periplasm] + Trimethylamine N-oxide [periplasm] => Menaquinone 8 [cytosol] + H2O [periplasm] + Trimethylamine [periplasm]
   Genes: (torC [b0996] and torA [b0997]) or (torZ [b1872] and torY [b1873])

36. NADPH Quinone Reductase (Menaquinone-8)
   H+ + Menaquinone 8 + NADPH => Menaquinol 8 + NADP+  (cytosol)
   Genes: mdaB [b3028]

37. Dimethyl sulfoxide reductase (Demethylmenaquinol 8)
   2-Demethylmenaquinol 8 + Dimethyl sulfoxide => 2-Demethylmenaquinone 8 + Dimethyl sulfide + H2O  (cytosol)
   Genes: dmsA [b0894] and dmsB [b0895] and dmsC [b0896]

38. Glycerol-3-phosphate dehydrogenase (demethylmenaquinone-8), EC 1.1.99.5
   2-Demethylmenaquinone 8 + Glycerol 3-phosphate => 2-Demethylmenaquinol 8 + Dihydroxyacetone phosphate  (cytosol)
   Genes: glpA [b2241] and glpB [b2242] and glpC [b2243]

39. Trimethylamine N-oxide reductase (demethylmenaquinol 8)
   2-Demethylmenaquinol 8 + H+ + Trimethylamine N-oxide => 2-Demethylmenaquinone 8 + H2O + Trimethylamine  (cytosol)
   Genes: dmsA [b0894] and dmsB [b0895] and dmsC [b0896]

40. Hydrogenase (Demethylmenaquinone-8: 2 protons) (periplasm), EC 1.18.99.1
   2-Demethylmenaquinone 8 [cytosol] + 2 H+ [cytosol] + Hydrogen [cytosol] => 2-Demethylmenaquinol 8 [cytosol] + 2 H+ [periplasm]
   Genes: (hyaA [b0972] and hyaB [b0973] and hyaC [b0974]) or (hybC [b2994] and hybB [b2995] and hybA [b2996] and hybO [b2997])

41. Trimethylamine N-oxide reductase (demethylmenaquinol 8) (periplasm)
   2-Demethylmenaquinol 8 [cytosol] + H+ [periplasm] + Trimethylamine N-oxide [periplasm] => 2-Demethylmenaquinone 8 [cytosol] + H2O [periplasm] + Trimethylamine [periplasm]
   Genes: (torC [b0996] and torA [b0997]) or (torZ [b1872] and torY [b1873])

42. NADH dehydrogenase (demethylmenaquinone-8 & 0 protons)
   2-Demethylmenaquinone 8 + H+ + NADH => 2-Demethylmenaquinol 8 + NAD+  (cytosol)
   Genes: ndh [b1109]

43. NADPH Quinone Reductase (2-Demethylmenaquinone-8)
   2-Demethylmenaquinone 8 + H+ + NADPH => 2-Demethylmenaquinol 8 + NADP+  (cytosol)
   Genes: mdaB [b3028]

Genes: atpC, atpD, atpG, atpA, atpH, atpF, atpE, atpB, atpI, caiB, caiD, appC, appB, cydA, cydB, cyoD, cyoC, cyoB, cyoA, dmsA, dmsB, dmsC, ynfE, ynfF, ynfG, ynfH, fdnG, fdnH, fdnI, fdoI, fdoH, fdoG, glpD, glpA, glpB, glpC, gcd, yliI, hyaA, hyaB, hyaC, hybC, hybB, hybA, hybO, hycG, hycF, hycE, hycD, hycC, hycB, lldD, ykgE, ykgF, ykgG, dld, ndh, nuoN, nuoM, nuoL, nuoK, nuoJ, nuoI, nuoH, nuoG, nuoF, nuoE, nuoC, nuoB, nuoA, mdaB, sthA, pntB, pntA, narG, narH, narJ, narI, narV, narW, narY, narZ, nirB, nirD, ppk, ygiN, sdhC, sdhD, sdhA, sdhB, torC, torA, torZ, torY, trxB, trxC, trxA

Subsystem: Oxidative Phosphorylation